# Lysine biosynthesis - Serratia sp. JSRIV001
KEGG pathway serv00300
Organism: Serratia sp. JSRIV001 (Prokaryotes > Bacteria > Enterobacteria > Serratia)
Derived from the reference map by orthology, which does not show that the pathway is active here.
Only part of this genome's gene assignments is listed here.
Class: Metabolism > Amino acid metabolism

[Lysine biosynthesis, succinyl-DAP pathway, aspartate => lysine (module M00016, complete in this genome)]
(1) L-Aspartate => 4-Phospho-L-aspartate. ATP + L-Aspartate <=> ADP + 4-Phospho-L-aspartate (R00480, EC 2.7.2.4). Catalysed by aspartate kinase: lysC (KGP17_24855); bifunctional aspartokinase / homoserine dehydrogenase 1: thrA (KGP17_03515).
(2) 4-Phospho-L-aspartate => L-Aspartate 4-semialdehyde. L-Aspartate 4-semialdehyde + Orthophosphate + NADP+ <=> 4-Phospho-L-aspartate + NADPH + H+ (R02291, EC 1.2.1.11). Catalysed by aspartate-semialdehyde dehydrogenase: asd (KGP17_25725).
(3) L-Aspartate 4-semialdehyde => (2S,4S)-4-Hydroxy-2,3,4,5-tetrahydrodipicolinate. Reaction R10147.
(4) (2S,4S)-4-Hydroxy-2,3,4,5-tetrahydrodipicolinate => 2,3,4,5-Tetrahydrodipicolinate. 2,3,4,5-Tetrahydrodipicolinate + NAD+ + H2O <=> (2S,4S)-4-Hydroxy-2,3,4,5-tetrahydrodipicolinate + NADH + H+ (R04198, EC 1.17.1.8). Catalysed by 4-hydroxy-tetrahydrodipicolinate reductase: dapB (KGP17_03615). Alternatively: 2,3,4,5-Tetrahydrodipicolinate + NADP+ + H2O <=> (2S,4S)-4-Hydroxy-2,3,4,5-tetrahydrodipicolinate + NADPH + H+ (R04199, EC 1.17.1.8). Catalysed by 4-hydroxy-tetrahydrodipicolinate reductase: dapB.
(5) 2,3,4,5-Tetrahydrodipicolinate => N-Succinyl-2-L-amino-6-oxoheptanedioate. Succinyl-CoA + 2,3,4,5-Tetrahydrodipicolinate + H2O <=> CoA + N-Succinyl-2-L-amino-6-oxoheptanedioate (R04365, EC 2.3.1.117). Catalysed by 2,3,4,5-tetrahydropyridine-2,6-dicarboxylate N-succinyltransferase: dapD (KGP17_21115).
(6) N-Succinyl-2-L-amino-6-oxoheptanedioate <=> N-Succinyl-LL-2,6-diaminoheptanedioate. Reaction R04475.
(7) N-Succinyl-LL-2,6-diaminoheptanedioate => LL-2,6-Diaminoheptanedioate. N-Succinyl-LL-2,6-diaminoheptanedioate + H2O <=> Succinate + LL-2,6-Diaminoheptanedioate (R02734, EC 3.5.1.18). Catalysed by succinyl-diaminopimelate desuccinylase: dapE (KGP17_19440).
(8) LL-2,6-Diaminoheptanedioate <=> meso-2,6-Diaminoheptanedioate (R02735, EC 5.1.1.7). Catalysed by diaminopimelate epimerase: dapF (KGP17_00915).
(9) meso-2,6-Diaminoheptanedioate => L-Lysine. Reaction R00451.

[Further reactions]
- meso-2,6-Diaminoheptanedioate => UDP-N-acetylmuramoyl-L-alanyl-gamma-D-glutamyl-meso-2,6-diaminopimelate. ATP + UDP-N-acetylmuramoyl-L-alanyl-D-glutamate + meso-2,6-Diaminoheptanedioate <=> ADP + Orthophosphate + UDP-N-acetylmuramoyl-L-alanyl-gamma-D-glutamyl-meso-2,6-diaminopimelate (R02788, EC 6.3.2.13). Catalysed by UDP-N-acetylmuramoyl-L-alanyl-D-glutamate--2,6-diaminopimelate ligase: murE (KGP17_03860).
- UDP-N-acetylmuramoyl-L-alanyl-gamma-D-glutamyl-meso-2,6-diaminopimelate => UDP-N-acetylmuramoyl-L-alanyl-D-glutamyl-6-carboxy-L-lysyl-D-alanyl-D-alanine. ATP + UDP-N-acetylmuramoyl-L-alanyl-gamma-D-glutamyl-meso-2,6-diaminopimelate + D-Alanyl-D-alanine <=> ADP + Orthophosphate + UDP-N-acetylmuramoyl-L-alanyl-D-glutamyl-6-carboxy-L-lysyl-D-alanyl-D-alanine (R04617, EC 6.3.2.10). Catalysed by UDP-N-acetylmuramoyl-tripeptide--D-alanyl-D-alanine ligase: murF (KGP17_03865).
- L-Homoserine <=> L-Aspartate 4-semialdehyde. L-Homoserine + NAD+ <=> L-Aspartate 4-semialdehyde + NADH + H+ (R01773, EC 1.1.1.3). Catalysed by bifunctional aspartokinase / homoserine dehydrogenase 1: thrA.
- L-Homoserine <=> L-Aspartate 4-semialdehyde. L-Homoserine + NADP+ <=> L-Aspartate 4-semialdehyde + NADPH + H+ (R01775, EC 1.1.1.3). Catalysed by bifunctional aspartokinase / homoserine dehydrogenase 1: thrA.

[Modules complete in this genome]
- Lysine biosynthesis, succinyl-DAP pathway, aspartate => lysine (M00016)
